# Propanoate metabolism - Bacillus sp. LM 4-2
KEGG pathway balm00640
Organism: Bacillus sp. LM 4-2 (Prokaryotes > Bacteria > Bacilli > Bacillus)
Derived from the reference map by orthology, which does not show that the pathway is active here.
Class: Metabolism > Carbohydrate metabolism

## Reactions
* Propanoyl-CoA <=> Propenoyl-CoA. Electron-transferring flavoprotein + Propanoyl-CoA <=> Reduced electron-transferring flavoprotein + Propenoyl-CoA (R04432, EC 1.3.8.1). Catalysed by butyryl-CoA dehydrogenase: BsLM_3745.
* 3-Oxopropanoate => Acetyl-CoA. 3-Oxopropanoate + CoA + NAD+ <=> Acetyl-CoA + CO2 + NADH + H+ (R00705, EC 1.2.1.18, 1.2.1.27). Catalysed by malonate-semialdehyde dehydrogenase (acetylating) / methylmalonate-semialdehyde dehydrogenase: BsLM_4019.
* 3-Oxopropanoate => Acetyl-CoA. 3-Oxopropanoate + CoA + NADP+ <=> Acetyl-CoA + CO2 + NADPH + H+ (R00706, EC 1.2.1.18). Catalysed by malonate-semialdehyde dehydrogenase (acetylating) / methylmalonate-semialdehyde dehydrogenase: BsLM_4019.
* Propanoyl-CoA => (S)-Methylmalonyl-CoA. ATP + Propanoyl-CoA + HCO3- <=> ADP + Orthophosphate + (S)-Methylmalonyl-CoA (R01859, EC 6.4.1.3). Catalysed by propionyl-CoA carboxylase beta subunit: BsLM_2346.
* (S)-Methylmalonyl-CoA <=> (R)-Methylmalonyl-CoA. (R)-Methylmalonyl-CoA <=> (S)-Methylmalonyl-CoA (R02765, EC 5.1.99.1). Catalysed by methylmalonyl-CoA/ethylmalonyl-CoA epimerase: BsLM_2347.
* 2-Methylcitrate => (Z)-But-2-ene-1,2,3-tricarboxylate. 2-Methylcitrate <=> (Z)-But-2-ene-1,2,3-tricarboxylate + H2O (R04424, EC 4.2.1.79). Catalysed by 2-methylcitrate dehydratase: BsLM_2367.
* (2S,3R)-3-Hydroxybutane-1,2,3-tricarboxylate <=> Succinate. (2S,3R)-3-Hydroxybutane-1,2,3-tricarboxylate <=> Pyruvate + Succinate (R00409, EC 4.1.3.30). Catalysed by methylisocitrate lyase: BsLM_2366.
* Propanoyl-CoA <=> Propionyladenylate. Propionyladenylate + CoA <=> AMP + Propanoyl-CoA (R00926, EC 6.2.1.1). Catalysed by acetyl-CoA synthetase: BsLM_2940, BsLM_2954.
* Propionyladenylate <=> Propanoate. ATP + Propanoate <=> Diphosphate + Propionyladenylate (R01354, EC 6.2.1.1). Catalysed by acetyl-CoA synthetase: BsLM_2940, BsLM_2954.
* Propanoyl phosphate <=> Propanoyl-CoA. Propanoyl-CoA + Orthophosphate <=> Propanoyl phosphate + CoA (R00921, EC 2.3.1.8). Catalysed by phosphate acetyltransferase: BsLM_3796.
* Thiamin diphosphate + 2-Oxobutanoate => 2-(alpha-Hydroxypropyl)thiamine diphosphate. 2-Oxobutanoate + Thiamin diphosphate <=> 2-(alpha-Hydroxypropyl)thiamine diphosphate + CO2 (R10996, EC 1.2.4.4). Catalysed by 2-oxoisovalerate dehydrogenase E1 component subunit alpha: BsLM_2359; 2-oxoisovalerate dehydrogenase E1 component subunit beta: BsLM_2358.
* 2-(alpha-Hydroxypropyl)thiamine diphosphate + Enzyme N6-(lipoyl)lysine <=> Enzyme N6-(S-propyldihydrolipoyl)lysine + Thiamin diphosphate (R10997, EC 1.2.4.4). Catalysed by 2-oxoisovalerate dehydrogenase E1 component subunit alpha: BsLM_2359; 2-oxoisovalerate dehydrogenase E1 component subunit beta: BsLM_2358.
* Enzyme N6-(S-propyldihydrolipoyl)lysine => Enzyme N6-(dihydrolipoyl)lysine + Propanoyl-CoA. Propanoyl-CoA + Enzyme N6-(dihydrolipoyl)lysine <=> CoA + Enzyme N6-(S-propyldihydrolipoyl)lysine (R10998, EC 2.3.1.168). Catalysed by 2-oxoisovalerate dehydrogenase E2 component (dihydrolipoyl transacylase): BsLM_2357.
* Enzyme N6-(dihydrolipoyl)lysine => Enzyme N6-(lipoyl)lysine. Enzyme N6-(dihydrolipoyl)lysine + NAD+ <=> Enzyme N6-(lipoyl)lysine + NADH + H+ (R07618, EC 1.8.1.4). Catalysed by dihydrolipoyl dehydrogenase: BsLM_2360, BsLM_0845, BsLM_1555.
* Propanoate <=> Propanoyl phosphate. ATP + Propanoate <=> ADP + Propanoyl phosphate (R01353, EC 2.7.2.1). Catalysed by acetate kinase: BsLM_2930.
* Propenoyl-CoA => Propanoyl-CoA. Propanoyl-CoA + NADP+ <=> Propenoyl-CoA + NADPH + H+ (R00919, EC 1.3.1.-). Catalysed by acrylyl-CoA reductase (NADPH): BsLM_1074.
* beta-Alanine <=> 3-Oxopropanoate. beta-Alanine + 2-Oxoglutarate <=> 3-Oxopropanoate + L-Glutamate (R00908, EC 2.6.1.19). Catalysed by 4-aminobutyrate aminotransferase / (S)-3-amino-2-methylpropionate transaminase / 5-aminovalerate transaminase: BsLM_0411.
* Acetyl-CoA => Malonyl-CoA. ATP + Acetyl-CoA + HCO3- <=> ADP + Orthophosphate + Malonyl-CoA (R00742, EC 6.4.1.2). Catalysed by acetyl-CoA carboxylase, biotin carboxylase subunit: BsLM_2390, BsLM_1935; acetyl-CoA carboxylase carboxyl transferase subunit alpha: BsLM_2900; acetyl-CoA carboxylase carboxyl transferase subunit beta: BsLM_2901; acetyl-CoA carboxylase biotin carboxyl carrier protein: BsLM_2391, BsLM_1934.
* (S)-Methylmalonate semialdehyde => Propanoyl-CoA. (S)-Methylmalonate semialdehyde + CoA + NAD+ <=> Propanoyl-CoA + CO2 + NADH + H+ (R00935, EC 1.2.1.27). Catalysed by malonate-semialdehyde dehydrogenase (acetylating) / methylmalonate-semialdehyde dehydrogenase: BsLM_4019.
* Succinate <=> Succinyl-CoA. ATP + Succinate + CoA <=> ADP + Orthophosphate + Succinyl-CoA (R00405, EC 6.2.1.5). Catalysed by succinyl-CoA synthetase alpha subunit: BsLM_1707; succinyl-CoA synthetase beta subunit: BsLM_1706.
* 2-Hydroxybutanoic acid <=> 2-Oxobutanoate. 2-Hydroxybutanoic acid + NAD+ <=> 2-Oxobutanoate + NADH + H+ (R01000, EC 1.1.1.27). Catalysed by L-lactate dehydrogenase: BsLM_0318.
* Glycerone phosphate => Methylglyoxal. Glycerone phosphate <=> Methylglyoxal + Orthophosphate (R01016, EC 4.2.3.3). Catalysed by methylglyoxal synthase: BsLM_2191.
* (S)-Lactaldehyde <=> Methylglyoxal. (S)-Lactaldehyde + NADP+ <=> Methylglyoxal + NADPH + H+ (R02260, EC 1.1.1.283). Catalysed by methylglyoxal/glyoxal reductase: BsLM_3349, BsLM_2884.

## Modules complete in this genome
* Methylcitrate cycle (M00982)
